Histidine metabolism in Lactobacillus amylovorus
Subsystem of KBase model GCF_000191545.1, a genome-scale metabolic model of Lactobacillus amylovorus. It holds 9 reactions.
The model file names no subsystems; reactions are grouped by the subsystem or pathway that their identifiers have in BiGG, VMH, KEGG or MetaCyc, so a group may be only a fragment of its pathway.

1. 1-(5-phospho-D-ribosyl)-ATP:diphosphate phospho-alpha-D-ribosyl-transferase, EC 2.4.2.17
   ATP + PRPP => PPi + H+ + Phosphoribosyl-ATP  (cytosol)

2. Phosphoribosyl-ATP pyrophosphohydrolase, EC 3.6.1.31
   H2O + Phosphoribosyl-ATP => PPi + 2 H+ + Phosphoribosyl-AMP  (cytosol)

3. 1-(5-phospho-D-ribosyl)-AMP 1,6-hydrolase, EC 3.5.4.19
   H2O + Phosphoribosyl-AMP => phosphoribosylformiminoaicar-phosphate  (cytosol)

4. N-(5'-Phospho-D-ribosylformimino)-5-amino-1- (5''-phospho-D-ribosyl)-4-imidazolecarboxamide ketol-isomerase, EC 5.3.1.16
   H+ + phosphoribosylformiminoaicar-phosphate => phosphoribulosylformimino-AICAR-phosphate  (cytosol)

5. Imidazole-glycerol-3-phosphate synthase, EC 2.4.2.-, 4.1.3.-, 4.3.2.10
   L-Glutamine + phosphoribulosylformimino-AICAR-phosphate => L-Glutamate + 2 H+ + D-erythro-imidazol-glycerol-phosphate + AICAR  (cytosol)

6. 5-Amino-2-oxopentanoate:2-oxoglutarate aminotransferase, EC 2.6.1.9
   L-Glutamate + imidazole acetol-phosphate => 2-Oxoglutarate + L-histidinol-phosphate  (cytosol)

7. L-Histidinol-phosphate phosphohydrolase, EC 3.1.3.15
   H2O + L-histidinol-phosphate => Phosphate + L-Histidinol  (cytosol)

8. L-Histidinol:NAD+ oxidoreductase, EC 1.1.1.23
   H2O + 2 NAD + L-Histidinol => 2 NADH + 3 H+ + L-Histidine  (cytosol)

9. D-erythro-1-(Imidazol-4-yl)glycerol 3-phosphate hydro-lyase, EC 4.2.1.19
   D-erythro-imidazol-glycerol-phosphate => H2O + imidazole acetol-phosphate  (cytosol)